Fatty acid elongation in Acaryochloris marina MBIC11017
Subsystem of Acaryochloris marina MBIC11017 (bernardnguyen/RetSynth), a genome-scale metabolic model of Acaryochloris marina MBIC11017. It holds 5 reactions and 1 gene.
The model file names no subsystems; reactions are grouped by the subsystem or pathway that their identifiers have in BiGG, VMH, KEGG or MetaCyc, so a group may be only a fragment of its pathway.

reaction | equation | compartment | EC | gene rule | PMID
(S)-Hydroxydecanoyl-CoA hydro-lyase | (S)-Hydroxydecanoyl-CoA ⇌ H2O + (2E)-Decenoyl-CoA | cytosol | 4.2.1.17, 4.2.1.74 | 329726_._14_._peg_._1455 | -
(S)-3-Hydroxydodecanoyl-CoA hydro-lyase | (S)-3-Hydroxydodecanoyl-CoA ⇌ H2O + (2E)-Dodecenoyl-CoA | cytosol | 4.2.1.17, 4.2.1.74 | 329726_._14_._peg_._1455 | -
(S)-3-Hydroxyhexadecanoyl-CoA hydro-lyase | (S)-3-Hydroxyhexadecanoyl-CoA ⇌ H2O + (2E)-Hexadecenoyl-CoA | cytosol | 4.2.1.17, 4.2.1.74 | 329726_._14_._peg_._1455 | -
(S)-Hydroxyoctanoyl-CoA hydro-lyase | (S)-Hydroxyoctanoyl-CoA ⇌ H2O + (2E)-Octenoyl-CoA | cytosol | 4.2.1.17, 4.2.1.74 | 329726_._14_._peg_._1455 | -
(S)-3-Hydroxytetradecanoyl-CoA hydro-lyase | (S)-3-Hydroxytetradecanoyl-CoA ⇌ H2O + (2E)-Tetradecenoyl-CoA | cytosol | 4.2.1.17, 4.2.1.74 | 329726_._14_._peg_._1455 | -